One subsystem of Path2Models BMID000000142751, a genome-scale metabolic model of Bacillus subtilis subsp. subtilis str. BSP1: 15 reactions and 12 genes.
The model assigns no subsystems; reactions are grouped by the KEGG pathway of their KEGG reaction, so a group may be only a fragment of its pathway. Arrows are two-way because the pipeline did not curate directions.

- glycerone phosphate ⇌ D-glyceraldehyde 3-phosphate in the intracellular. D-glyceraldehyde-3-phosphate aldose-ketose-isomerase (EC 5.3.1.1), encoded by A7A1_2611.
- H2O + 1D-myo-inositol 3-phosphate(2-) ⇌ myo-inositol + phosphate in the intracellular. 1D-myo-Inositol 3-phosphate phosphohydrolase (EC 3.1.3.25), encoded by A7A1_0560.
- H(+) + NADH(2-) + 2,4,6/3,5-pentahydroxycyclohexanone ⇌ myo-inositol + NAD(+) in the intracellular. myo-Inositol:NAD+ 2-oxidoreductase (EC 1.1.1.18), encoded by A7A1_0419 or A7A1_1972.
- H2O + 1D-myo-inositol 4-phosphate(2-) ⇌ myo-inositol + phosphate in the intracellular. 1D-myo-Inositol 4-phosphate phosphohydrolase (EC 3.1.3.25), encoded by A7A1_0560.
- H2O + 1D-myo-inositol 1-phosphate(2-) ⇌ myo-inositol + phosphate in the intracellular. 1D-myo-Inositol 1-phosphate phosphohydrolase (EC 3.1.3.25), encoded by A7A1_0560.
- CoA + 3-oxopropanoate + NAD(+) ⇌ NADH(2-) + CO(2) + acetyl-CoA(4-) in the intracellular. 3-Oxopropanoate:NAD+ oxidoreductase (decarboxylating, CoA-acetylating) (EC 1.2.1.-, 1.2.1.18, 1.2.1.27), encoded by A7A1_1966.
- CO(2) + acetyl-CoA(4-) + NADPH ⇌ CoA + 3-oxopropanoate + NADP(+) in the intracellular. 3-Oxopropanoate:NADP+ oxidoreductase (decarboxylating, CoA-acetylating) (EC 1.2.1.-, 1.2.1.18), encoded by A7A1_1966.
- 3-oxopropanoate + glycerone phosphate ⇌ 6-phosphonato-5-dehydro-2-deoxy-D-gluconate(3-) in the intracellular. 2-Deoxy-5-keto-D-gluconic acid 6-phosphate Dihydroxyacetone phosphate-lyase (EC 4.1.2.13, 4.1.2.29), encoded by A7A1_1975.
- H(+) + 6-phosphonato-5-dehydro-2-deoxy-D-gluconate(3-) + ADP ⇌ 5-dehydro-2-deoxy-D-gluconate + ATP in the intracellular. ATP:5-dehydro-2-deoxy-D-gluconate 6-phosphotransferase (EC 2.7.1.92), encoded by A7A1_1968.
- 5-dehydro-2-deoxy-D-gluconate ⇌ 5-deoxy-D-glucuronate in the intracellular. 5-Deoxy-glucuranate isomerase (EC 5.3.1.-, 5.3.1.n1), encoded by A7A1_1967.
- H(+) + 3D-3,5/4-trihydroxycyclohexane-1,2-dione + H2O ⇌ H(+) + 5-deoxy-D-glucuronate in the intracellular. 3D-(3,5/4)-Trihydroxycyclohexane-1,2-dione acylhydrolase (decyclizing) (EC 3.7.1.-, 3.7.1.n2), encoded by A7A1_1969.
- H(+) + NADH(2-) + 2D-2,3,5/4,6-pentahydroxycyclohexanone ⇌ 1D-chiro-inositol + NAD(+) in the intracellular. D-chiro-inositol:NAD+ oxidoreductase (EC 1.1.1.18, 1.1.1.n6), encoded by A7A1_0419 or A7A1_1972.
- H2O + 1D-myo-inositol hexakisphosphate ⇌ 1D-myo-inositol 1,2,4,5,6-pentakisphosphate(10-) + phosphate in the intracellular. myo-Inositol-hexakisphosphate 3-phosphohydrolase (EC 3.1.3.62, 3.1.3.8), encoded by A7A1_2852.
- H(+) + 3D-3,5/4-trihydroxycyclohexane-1,2-dione + H2O ⇌ 2,4,6/3,5-pentahydroxycyclohexanone in the intracellular. 2,4,6/3,5-Pentahydroxycyclohexanone hydro-lyase (EC 4.2.1.44), encoded by A7A1_1970.
- 2,4,6/3,5-pentahydroxycyclohexanone ⇌ 2D-2,3,5/4,6-pentahydroxycyclohexanone in the intracellular. R09952 (EC 5.3.99.-, 5.3.99.n1), encoded by A7A1_1974.

Genes: A7A1_2611, A7A1_1966, A7A1_0560, A7A1_0419, A7A1_1972, A7A1_2852, A7A1_1970, A7A1_1969, A7A1_1967, A7A1_1968, A7A1_1975, A7A1_1974

Subsystem: Inositol phosphate metabolism